Fructose and mannose metabolism in an organism or community that the file does not name
Subsystem of Model Exported from COBRA Toolbox (emilpaulitz/PCM), a genome-scale metabolic model of an organism or community that the file does not name. It holds 13 reactions and 5 genes.

1. ATP:D-fructose-6-phosphate 1-phosphotransferase (R00756_EXP_1), EC 2.7.1.11
   Adenosine 5-triphosphate + H+, proton + D-Fructose 6-phosphate + 0.226403 prot_G00563 => Adenosine 5-diphosphate + Fructose 1,6-bisphosphate  (chloroplast)
   Genes: ATKyr_1_2G23600

2. ATP:D-fructose-6-phosphate 1-phosphotransferase (R00756_EXP_2), EC 2.7.1.11
   Adenosine 5-triphosphate + H+, proton + D-Fructose 6-phosphate + 0.226306 prot_G01351 => Adenosine 5-diphosphate + Fructose 1,6-bisphosphate  (chloroplast)
   Genes: ATKyr_1_5G60280

3. ATP:D-fructose 6-phosphotransferase (R00760), EC 2.7.1.1, 2.7.1.4
   Adenosine 5-triphosphate + H+, proton + D-Fructose + 0.00129479 prot_Q9C524 => Adenosine 5-diphosphate + D-Fructose 6-phosphate  (chloroplast)
   Genes: At1g66430

4. D-mannose-6-phosphate aldose-ketose-isomerase (reversible) (R00772_REV), EC 5.3.1.8
   D-Fructose 6-phosphate + 0.446876 prot_standard => 2 H+, proton + D-Mannose 6-phosphate  (chloroplast)
   Note: Evidence and GPR from Uniprot or BRENDA

5. D-mannose-6-phosphate aldose-ketose-isomerase (R00772), EC 5.3.1.8
   2 H+, proton + D-Mannose 6-phosphate + 0.446876 prot_standard => D-Fructose 6-phosphate  (chloroplast)
   Note: Evidence and GPR from Uniprot or BRENDA

6. GDP:D-mannose-1-phosphate guanylyltransferase (R00883), EC 2.7.7.22
   H+, proton + D-Mannose 1-phosphate + Guanosine diphosphate + 0.446876 prot_standard => Orthophosphate + GDP-mannose  (chloroplast)
   Note: Evidence and GPR from Uniprot or BRENDA

7. GDP-alpha-D-mannose 4,6-hydro-lyase (GDP-4-dehydro-alpha-D-rhamnose-forming); (R00888), EC 4.2.1.47
   GDP-mannose + 1.28653 prot_Q9SNY3 => H2O, water + GDP-4-dehydro-6-deoxy-D-mannose  (chloroplast)
   Genes: At5g66280
   Note: Evidence and GPR from Uniprot or BRENDA

8. GDP-L-fucose:NADP+ 4-oxidoreductase (3,5-epimerizing) (R05692), EC 1.1.1.271
   NADPH + H+, proton + GDP-4-dehydro-6-deoxy-D-mannose + 0.446876 prot_standard => NADP+ + GDP-L-fucose  (chloroplast)
   Note: Imported from aragem model, gpr from Uniprot

9. GTP:alpha-D-mannose-1-phosphate guanylyltransferase (R00885), EC 2.7.7.13
   H+, proton + D-Mannose 1-phosphate + Guanosine triphosphate + 0.446876 prot_standard => Diphosphate, Pyrophosphate + GDP-mannose  (chloroplast)
   Note: Imported from aragem model, gpr from Uniprot

10. D-mannose 6-phosphate 1,6-phosphomutase (R01818), EC 5.4.2.8
   2 H+, proton + D-Mannose 6-phosphate + 0.446876 prot_standard => D-Mannose 1-phosphate  (chloroplast)
   Note: Evidence and GPR from Uniprot or BRENDA

11. D-mannose 6-phosphate 1,6-phosphomutase (reversible) (R01818_REV), EC 5.4.2.8
   D-Mannose 1-phosphate + 0.446876 prot_standard => 2 H+, proton + D-Mannose 6-phosphate  (chloroplast)
   Note: Evidence and GPR from Uniprot or BRENDA

12. D-glyceraldehyde-3-phosphate aldose-ketose-isomerase (R01015), EC 5.3.1.1
   Glyceraldehyde 3-phosphate + 0.00227585 prot_G00544 => glycerone phosphate  (chloroplast)
   Genes: ATKyr_1_2G22440

13. D-glyceraldehyde-3-phosphate aldose-ketose-isomerase (reversible) (R01015_REV), EC 5.3.1.1
   glycerone phosphate + 0.00710571 prot_G00544 => Glyceraldehyde 3-phosphate  (chloroplast)
   Genes: ATKyr_1_2G22440

Genes: ATKyr_1_2G23600, ATKyr_1_5G60280, At1g66430, At5g66280, ATKyr_1_2G22440